Recon3D (draeger-lab/ModelPolisher): Phosphatidylinositol phosphate metabolism
Organism: Homo sapiens
40 reactions and 37 genes.

- 0.1 Dolichyl Phosphate D-Mannose, Human Uterine Homolog + Glucosaminyl-Acylphosphatidylinositol → H+ + 0.1 Dolichyl Phosphate + Mannosyl-Glucosaminyl-Acylphosphatidylinositiol (H2) in the endoplasmic reticulum. Glcn-Acylpi Mannosyltransferase, Endoplasmic Reticulum (EC 1.1.1.44), encoded by PIGM and PIGX. PMID 11226175, 15635094.
- Mannosyl-Glucosaminyl-Acylphosphatidylinositiol (H2) + Phosphatidylethanolamine → Diglyceride + Phosphoethanolaminyl-Mannosyl-Glucosylaminyl-Acylphosphatidylinositol (H5) in the endoplasmic reticulum. H2 Phosphoethanolaminyl Transferase, Endoplasmic Reticulum (EC 3.5.4.16), encoded by PIGN or PIGN. PMID 10574991.
- 0.1 Dolichyl Phosphate D-Mannose, Human Uterine Homolog + Phosphoethanolaminyl-Mannosyl-Glucosylaminyl-Acylphosphatidylinositol (H5) → H+ + (Mannosyl),(Phosphoethanolaminyl)-Mannosyl-Glucosylaminyl-Acylphosphatidylinositol (B) + 0.1 Dolichyl Phosphate in the endoplasmic reticulum. H5 Mannosyltransferase, Endoplasmic Reticulum, encoded by PIGV. PMID 15623507.
- (Mannosyl),(Phosphoethanolaminyl)-Mannosyl-Glucosylaminyl-Acylphosphatidylinositol (B) + 0.1 Dolichyl Phosphate D-Mannose, Human Uterine Homolog → H+ + (Dimannosyl),(Phosphoethanolaminyl)-Mannosyl-Glucosylaminyl-Acylphosphatidylinositol (H6) + 0.1 Dolichyl Phosphate in the endoplasmic reticulum. B Mannosyltransferase, Endoplasmic Reticulum, encoded by PIGB. PMID 8861954.
- (Dimannosyl),(Phosphoethanolaminyl)-Mannosyl-Glucosylaminyl-Acylphosphatidylinositol (H6) + Phosphatidylethanolamine → Diglyceride + (Phosphoethanolaminyl-Dimannosyl),(Phosphoethanolaminyl)-Mannosyl-Glucosaminyl-Acylphosphatidylinositol (H7) in the endoplasmic reticulum. H6 Phosphoethanolaminyl Transferase, Endoplasmic Reticulum, encoded by (PIGO and PIGF) or (PIGO and PIGF) or (PIGF and PIGO) or (PIGO and PIGF). PMID 10781593, 8463218.
- Phosphatidylethanolamine + (Phosphoethanolaminyl-Dimannosyl),(Phosphoethanolaminyl)-Mannosyl-Glucosaminyl-Acylphosphatidylinositol (H7) → Diglyceride + Gpi Heparan Sulfate in the endoplasmic reticulum. H7 Phosphoethanolaminyl Transferase, Endoplasmic Reticulum, encoded by (PIGF and PIGG) or (PIGF and PIGG). PMID 15632136.
- Gpi Heparan Sulfate + Glycophosphatidylinositol (Gpi)-Anchored Protein Precursor → Glycophosphatidylinositol (Gpi) Signal Sequence (C-Terminal Peptide) + {[(Prot-PE-Man),(PE)-Man],[PE]}-Man-GlcN-AcylPI in the endoplasmic reticulum. H8 Transamidase, Endoplasmic Reticulum, encoded by PIGK and GPAA1 and PIGU and PIGS and PIGT. PMID 10727241, 11483512, 12802054, 15632136, 9356492, 9468317. EC 2.6.-.- NCD
- H2O + {[(Prot-PE-Man),(PE)-Man],[PE]}-Man-GlcN-AcylPI → H+ + Deacylated-Glycophosphatidylinositol (Gpi)-Anchored Protein + Hexadecanoate (N-C16:0) in the endoplasmic reticulum. Glycophosphatidylinositol (Gpi) Deacylase, Endoplasmic Reticulum, encoded by PGAP1. PMID 14734546.
- 0.1 Dolichyl Phosphate D-Mannose, Human Uterine Homolog + (Phosphoethanolaminyl-Dimannosyl),(Phosphoethanolaminyl)-Mannosyl-Glucosaminyl-Acylphosphatidylinositol (H7) → H+ + 0.1 Dolichyl Phosphate + ({[(Mannosyl),(Phosphoethanolaminyl)]-Dimannosyl},{Phosphoethanolaminyl})-Mannosyl-Glucosaminyl-Acylphosphatidylinositol (M4B) (Mem2Emgacpail Heparan Sulfate) in the endoplasmic reticulum. H7 Mannosyltransferase, Endoplasmic Reticulum, encoded by PIGZ. PMID 15208306.
- ({[(Mannosyl),(Phosphoethanolaminyl)]-Dimannosyl},{Phosphoethanolaminyl})-Mannosyl-Glucosaminyl-Acylphosphatidylinositol (M4B) (Mem2Emgacpail Heparan Sulfate) + Glycophosphatidylinositol (Gpi)-Anchored Protein Precursor → Glycophosphatidylinositol (Gpi) Signal Sequence (C-Terminal Peptide) + ({[(mannosyl),(phosphoethanolaminyl)]-dimannosyl},{phosphoethanolaminyl})-mannosyl-glucosaminyl-acylphosphatidylinositol-Protein (M4B) in the endoplasmic reticulum. M4B Transamidase, Endoplasmic Reticulum, encoded by PIGK and PIGU and GPAA1 and PIGS and PIGT. PMID 10727241, 11483512, 12802054, 15208306, 9356492, 9468317. EC 2.6.-.- NCD
- (Phosphoethanolaminyl-Dimannosyl),(Phosphoethanolaminyl)-Mannosyl-Glucosaminyl-Acylphosphatidylinositol (H7) + Glycophosphatidylinositol (Gpi)-Anchored Protein Precursor → Glycophosphatidylinositol (Gpi) Signal Sequence (C-Terminal Peptide) + (Phosphoethanolaminyl-Dimannosyl),(Phosphoethanolaminyl)-Mannosyl-Glucosaminyl-Acylphosphatidylinositol in the endoplasmic reticulum. H7' Transamidase, Endoplasmic Reticulum, encoded by PIGK and GPAA1 and PIGU and PIGS and PIGT. PMID 10727241, 11483512, 12802054, 15632136, 9356492, 9468317. EC 2.6.-.- NCD
- H2O + (Phosphoethanolaminyl-Dimannosyl),(Phosphoethanolaminyl)-Mannosyl-Glucosaminyl-Acylphosphatidylinositol → H+ + Deacylated-(Phosphoethanolaminyl-Dimannosyl),(Phosphoethanolaminyl)-Mannosyl-Glucosaminyl-Acylphosphatidylinositol + Hexadecanoate (N-C16:0) in the endoplasmic reticulum. Glycophosphatidylinositol (Gpi) Deacylase, Endoplasmic Reticulum (EC 6.3.5.2), encoded by PGAP1. PMID 14734546.
- (Dimannosyl),(Phosphoethanolaminyl)-Mannosyl-Glucosylaminyl-Acylphosphatidylinositol (H6) + 0.1 Dolichyl Phosphate D-Mannose, Human Uterine Homolog → H+ + 0.1 Dolichyl Phosphate + (Trimannosyl),(Phosphoethanolaminyl)-Mannosyl-Glucosaminyl-Acylphosphatidylinositol (M4C) in the endoplasmic reticulum. H6 Mannosyltransferase, Endoplasmic Reticulum, encoded by PIGZ. PMID 15208306.
- Phosphatidylethanolamine + (Trimannosyl),(Phosphoethanolaminyl)-Mannosyl-Glucosaminyl-Acylphosphatidylinositol (M4C) → Diglyceride + ({[(Mannosyl),(Phosphoethanolaminyl)]-Dimannosyl},{Phosphoethanolaminyl})-Mannosyl-Glucosaminyl-Acylphosphatidylinositol (M4B) (Mem2Emgacpail Heparan Sulfate) in the endoplasmic reticulum. M4C Phosphoethanolaminyl Transferase, Endoplasmic Reticulum, encoded by (PIGO and PIGF) or (PIGF and PIGO) or (PIGO and PIGF) or (PIGO and PIGF). PMID 15208306, 15632136.
- 0.1 Dolichyl Phosphate D-Mannose, Human Uterine Homolog + Mannosyl-Glucosaminyl-Acylphosphatidylinositiol (H2) → H+ + 0.1 Dolichyl Phosphate + Dimannosyl-Glucosaminyl-Acylphosphatidylinositol (H3) in the endoplasmic reticulum. H2 Mannosyltransferase, Endoplasmic Reticulum (EC 4.6.1.2), encoded by PIGV. PMID 15623507.
- Phosphatidylethanolamine + Dimannosyl-Glucosaminyl-Acylphosphatidylinositol (H3) → (Mannosyl),(Phosphoethanolaminyl)-Mannosyl-Glucosylaminyl-Acylphosphatidylinositol (B) + Diglyceride in the endoplasmic reticulum. H3 Phosphoethanolaminyl Transferase, Endoplasmic Reticulum, encoded by PIGN or PIGN. PMID 10574991.
- 0.1 Dolichyl Phosphate D-Mannose, Human Uterine Homolog + Dimannosyl-Glucosaminyl-Acylphosphatidylinositol (H3) → H+ + 0.1 Dolichyl Phosphate + Trimannosyl-Glucosaminyl-Acylphosphatidylinositol (H4) in the endoplasmic reticulum. H3 Mannosyltransferase, Endoplasmic Reticulum, encoded by PIGB. PMID 8861954.
- Phosphatidylethanolamine + Trimannosyl-Glucosaminyl-Acylphosphatidylinositol (H4) → Diglyceride + Phosphoethanolaminyl-Trimannosyl-Glucosaminyl-Acylphosphatidylinositol (H6) in the endoplasmic reticulum. H4 Phosphoethanolaminyl Transferase, Endoplasmic Reticulum, encoded by (PIGO and PIGF) or (PIGO and PIGF) or (PIGF and PIGO) or (PIGO and PIGF). PMID 10781593, 8463218.
- Phosphatidylethanolamine + Phosphoethanolaminyl-Trimannosyl-Glucosaminyl-Acylphosphatidylinositol (H6) → Diglyceride + (Phosphoethanolaminyl-Mannosyl),(Phosphoethanolaminyl)-Dimannosyl-Glucosaminyl-Acylphosphatidylinositol (H7) in the endoplasmic reticulum. H6' Phosphoethanolaminyl Transferase, Endoplasmic Reticulum, encoded by (PIGF and PIGG) or (PIGF and PIGG). PMID 15632136.
- Phosphatidylethanolamine + (Phosphoethanolaminyl-Mannosyl),(Phosphoethanolaminyl)-Dimannosyl-Glucosaminyl-Acylphosphatidylinositol (H7) → Diglyceride + Gpi Heparan Sulfate in the endoplasmic reticulum. H7' Phosphoethanolaminyl Transferase, Endoplasmic Reticulum, encoded by PIGN or PIGN. PMID 10574991.
- Phosphatidylethanolamine + Phosphoethanolaminyl-Trimannosyl-Glucosaminyl-Acylphosphatidylinositol (H6) → Diglyceride + (Phosphoethanolaminyl-Dimannosyl),(Phosphoethanolaminyl)-Mannosyl-Glucosaminyl-Acylphosphatidylinositol (H7) in the endoplasmic reticulum. H6' Phosphoethanolaminyl Transferase, Endoplasmic Reticulum, encoded by PIGN or PIGN. PMID 10574991.
- Phosphatidylethanolamine + Trimannosyl-Glucosaminyl-Acylphosphatidylinositol (H4) → (Dimannosyl),(Phosphoethanolaminyl)-Mannosyl-Glucosylaminyl-Acylphosphatidylinositol (H6) + Diglyceride in the endoplasmic reticulum. H4 Phosphoethanolaminyl Transferase, Endoplasmic Reticulum, encoded by PIGN or PIGN. PMID 10574991.
- H2O + Phosphatidylinositol 4,5-Bisphosphate ⇌ Orthophosphate + 1-Phosphatidyl-1D-Myo-Inositol 5-Phosphate in the nucleus. Phosphatidylinositol-3,4-Bisphosphate 4-Phosphatase (EC 3.1.3.66), no gene assigned. PMID 11756679, 7556092, 7567999, 9295334, 9356448.
- H2O + 1-Phosphatidyl-1D-Myo-Inositol 5-Phosphate ⇌ 1-Phosphatidyl-1D-Myo-Inositol + Orthophosphate in the nucleus. Phosphatidylinositol-3,4,5-Trisphosphate 3-Phosphatase (EC 3.1.3.67), no gene assigned. PMID 7556092, 9367831.
- H2O + 1-Phosphatidyl-1D-Myo-Inositol 4-Phosphate ⇌ 1-Phosphatidyl-1D-Myo-Inositol + Orthophosphate in the nucleus. Phosphatidylinositol-3,4-Bisphosphate 4-Phosphatase (EC 3.1.3.66), no gene assigned. PMID 7556092.
- ATP + 1-Phosphatidyl-1D-Myo-Inositol 5-Phosphate → H+ + ADP + 1-Phosphatidyl-1D-Myo-Inositol 3,5-Bisphosphate in the nucleus. Phosphatidylinositol 3-Kinase (EC 2.7.1.137), encoded by PIK3C2A or PIK3C2B or PIK3C2G. PMID 10358929, 11493657, 9043658, 9211928.
- ATP + 1-Phosphatidyl-1D-Myo-Inositol 3-Phosphate → H+ + ADP + 1-Phosphatidyl-1D-Myo-Inositol 3,5-Bisphosphate in the nucleus. 1-Phosphatidylinositol-4-Phosphate 5-Kinase (EC 2.7.1.68), no gene assigned. PMID 10231032, 10358929, 11493657, 9211928.
- H2O + 1-Phosphatidyl-1D-Myo-Inositol 3,5-Bisphosphate ⇌ Orthophosphate + 1-Phosphatidyl-1D-Myo-Inositol 5-Phosphate in the cytosol. Phosphatidylinositol-3,4-Bisphosphate 4-Phosphatase (EC 3.1.3.66), encoded by MTMR3 or MTMR3 or MTMR3 or MTMR2. PMID 7556092. Recin 1 had irreversible version - PI35P3P - GPR from PI35P3P was added - May 2011 IT
- H2O + 1-Phosphatidyl-1D-Myo-Inositol 3-Phosphate ⇌ Orthophosphate + 1-Phosphatidyl-1D-Myo-Inositol in the cytosol. RE3270C, no gene assigned. PMID 7556092. IT - fixed proton
- 1-Phosphatidyl-1D-Myo-Inositol + Uridine-5'-Diphosphate-N-Acetyl-Alpha-D-Glucosamine → H+ + Uridine Diphosphate + 6-(N-Acetyl-Alpha-D-Glucosaminyl)-1-Phosphatidyl-1D-Myo-Inositol in the cytosol. Phosphatidylinositol N-Acetylglucosaminyltransferase (EC 2.4.1.198), encoded by (PIGC and PIGP and PIGH and PIGA and PIGQ and DPM2) or (PIGC and PIGP and PIGH and PIGQ and PIGA and DPM2) or (PIGP and PIGQ and PIGA and PIGH and PIGC and DPM2) or (PIGP and PIGA and PIGH and PIGQ and DPM2 and PIGC) or (PIGP and PIGQ and PIGA and PIGH and PIGC and DPM2) or (PIGC and PIGP and PIGQ and PIGA and PIGH and DPM2) or (PIGP and PIGQ and PIGA and PIGH and PIGC and DPM2) or (PIGP and PIGQ and PIGA and PIGH and DPM2 and PIGC) or (PIGP and PIGQ and PIGA and PIGH and PIGC and DPM2) or (PIGP and PIGA and PIGH and PIGQ and PIGC and DPM2) or (PIGP and PIGH and PIGQ and PIGA and DPM2 and PIGC) or (PIGC and PIGP and PIGQ and PIGA and PIGH and DPM2) or (PIGP and PIGQ and PIGA and PIGH and DPM2 and PIGC) or (PIGC and PIGP and PIGA and PIGH and PIGQ and DPM2) or (PIGP and PIGA and PIGH and PIGQ and DPM2 and PIGC) or (PIGP and PIGA and PIGH and PIGQ and DPM2 and PIGC) or (PIGC and PIGP and PIGQ and PIGA and PIGH and DPM2) or (PIGC and PIGP and PIGQ and PIGH and PIGA and DPM2) or (PIGC and PIGQ and PIGP and PIGA and PIGH and DPM2) or (PIGC and PIGQ and PIGP and PIGA and PIGH and DPM2) or (PIGP and PIGH and PIGA and PIGQ and DPM2 and PIGC) or (PIGP and PIGA and PIGH and PIGQ and DPM2 and PIGC) or (PIGC and PIGP and PIGH and PIGA and PIGQ and DPM2) or (PIGP and PIGQ and PIGH and PIGA and PIGC and DPM2) or (PIGC and PIGP and PIGQ and PIGH and PIGA and DPM2) or (PIGP and PIGQ and PIGA and PIGH and DPM2 and PIGC) or (PIGC and PIGP and PIGA and PIGH and PIGQ and DPM2) or (PIGP and PIGH and PIGA and PIGQ and PIGC and DPM2) or (PIGC and PIGP and PIGA and PIGH and PIGQ and DPM2) or (PIGC and PIGP and PIGQ and PIGA and PIGH and DPM2) or (PIGC and PIGP and PIGA and PIGH and PIGQ and DPM2) or (PIGC and PIGP and PIGQ and PIGA and PIGH and DPM2) or (PIGC and PIGP and PIGA and PIGQ and PIGH and DPM2) or (PIGP and PIGA and PIGQ and PIGH and DPM2 and PIGC) or (PIGP and PIGQ and PIGA and PIGH and DPM2 and PIGC) or (PIGP and PIGQ and PIGA and PIGH and DPM2 and PIGC) or (PIGP and PIGA and PIGH and PIGQ and PIGC and DPM2) or (PIGC and PIGP and PIGQ and PIGA and PIGH and DPM2) or (PIGP and PIGQ and PIGA and PIGH and DPM2 and PIGC) or (PIGP and PIGA and PIGQ and PIGH and PIGC and DPM2) or (PIGQ and PIGP and PIGA and PIGH and PIGC and DPM2) or (PIGC and PIGQ and PIGP and PIGA and PIGH and DPM2) or (PIGP and PIGA and PIGH and PIGQ and DPM2 and PIGC) or (PIGC and PIGQ and PIGP and PIGA and PIGH and DPM2) or (PIGC and PIGP and PIGQ and PIGA and PIGH and DPM2) or (PIGP and PIGA and PIGQ and PIGH and PIGC and DPM2) or (PIGC and PIGP and PIGQ and PIGA and PIGH and DPM2) or (PIGP and PIGH and PIGQ and PIGA and PIGC and DPM2) or (PIGC and PIGP and PIGQ and PIGA and PIGH and DPM2) or (PIGP and PIGC and PIGQ and PIGA and PIGH and DPM2) or (PIGP and PIGA and PIGH and PIGQ and DPM2 and PIGC) or (PIGP and PIGQ and PIGH and PIGA and PIGC and DPM2) or (PIGP and PIGA and PIGH and PIGQ and DPM2 and PIGC) or (PIGC and PIGP and PIGA and PIGH and PIGQ and DPM2) or (PIGQ and PIGP and PIGA and PIGH and PIGC and DPM2) or (PIGP and PIGQ and PIGA and PIGH and DPM2 and PIGC) or (PIGP and PIGH and PIGA and PIGQ and DPM2 and PIGC) or (PIGQ and PIGP and PIGA and PIGH and DPM2 and PIGC) or (PIGC and PIGP and PIGA and PIGH and PIGQ and DPM2) or (PIGC and PIGP and PIGQ and PIGA and PIGH and DPM2) or (PIGC and PIGP and PIGA and PIGH and PIGQ and DPM2) or (PIGC and PIGP and PIGH and PIGA and PIGQ and DPM2) or (PIGC and PIGP and PIGA and PIGQ and PIGH and DPM2) or (PIGP and PIGQ and PIGH and PIGA and DPM2 and PIGC) or (PIGQ and PIGP and PIGH and PIGA and PIGC and DPM2) or (PIGC and PIGP and PIGA and PIGQ and PIGH and DPM2) or (PIGC and PIGP and PIGQ and PIGH and PIGA and DPM2) or (PIGC and PIGP and PIGA and PIGH and PIGQ and DPM2) or (PIGC and PIGQ and PIGP and PIGA and PIGH and DPM2) or (PIGC and PIGP and PIGQ and PIGA and PIGH and DPM2) or (PIGP and PIGQ and PIGH and PIGA and DPM2 and PIGC) or (PIGC and PIGP and PIGA and PIGQ and PIGH and DPM2). PMID 10814524, 10907851, 11331941, 11418246, 12655644, 7680492, 8193350, 8407896, 8806613, 9325057, 9463366.
- H2O + 6-(N-Acetyl-Alpha-D-Glucosaminyl)-1-Phosphatidyl-1D-Myo-Inositol → Acetate + D-Glucosaminylphosphatidylinositol in the cytosol. N-Acetylglucosaminylphosphatidylinositol Deacetylase (EC 3.5.1.89), encoded by PIGL. PMID 10085243, 14742432.
- D-Glucosaminylphosphatidylinositol + Palmitoyl Coenzyme A (N-C16:0 Coenzyme A) → CoA + Glucosaminyl-Acylphosphatidylinositol in the cytosol. Glucosaminylphosphatidyl Inositol Acetyltransferase, encoded by PIGW. PMID 14517336. EC 2.3.-.- NCD
- H2O + 1-Phosphatidyl-1D-Myo-Inositol ⇌ H+ + Phosphatidate + Myo-Inositol in the cytosol. Phospholipase D (EC 3.1.4.4), encoded by PLD2. PMID 3135804.
- ATP + 1-Phosphatidyl-1D-Myo-Inositol → ADP + H+ + 1-Phosphatidyl-1D-Myo-Inositol 5-Phosphate in the endoplasmic reticulum. 1-Phosphatidylinositol-4-Phosphate 5-Kinase (EC 2.7.1.68), encoded by PIP4K2A or PIP4K2B or PIP4K2C. PMID 10231032, 10358929, 11493657, 9211928.
- H2O + 1-Phosphatidyl-1D-Myo-Inositol 5-Phosphate ⇌ Orthophosphate + 1-Phosphatidyl-1D-Myo-Inositol in the endoplasmic reticulum. Phosphatidylinositol-3,4,5-Trisphosphate 3-Phosphatase (EC 3.1.3.67), encoded by TPTE2. PMID 7556092, 9367831.
- H2O + 1-Phosphatidyl-1D-Myo-Inositol ⇌ H+ + Phosphatidate + Myo-Inositol in the endoplasmic reticulum. Phospholipase D (EC 3.1.4.4), encoded by PLD1. PMID 3135804.
- H2O + Phosphatidylinositol 4,5-Bisphosphate ⇌ Orthophosphate + 1-Phosphatidyl-1D-Myo-Inositol 5-Phosphate in the mitochondrion. Phosphatidylinositol-3,4-Bisphosphate 4-Phosphatase (EC 3.1.3.66), encoded by OXSM. PMID 11756679, 7556092, 7567999, 9295334, 9356448.
- ATP + 1-Phosphatidyl-1D-Myo-Inositol 5-Phosphate → H+ + ADP + Phosphatidylinositol 4,5-Bisphosphate in the mitochondrion. 1-Phosphatidylinositol 4-Kinase (EC 2.7.1.67), encoded by PI4KA or PI4KB. PMID 10358929, 11493657, 7961848, 9211928.
- ATP + 1-Phosphatidyl-1D-Myo-Inositol 3,5-Bisphosphate → ADP + H+ + 1-Phosphatidyl-1D-Myo-Inositol 3,4,5-Trisphosphate in the endoplasmic reticulum. 1-Phosphatidylinositol-4-Phosphate 5-Kinase (EC 2.7.1.68), encoded by PIP4K2A or PIP4K2B or PIP4K2C. PMID 10231032, 10358929, 11493657, 9211928. IT - fixed proton
- H2O + 1-Phosphatidyl-1D-Myo-Inositol 3,4,5-Trisphosphate ⇌ Orthophosphate + 1-Phosphatidyl-1D-Myo-Inositol 3,5-Bisphosphate in the endoplasmic reticulum. Phosphatidylinositol-3,4,5-Trisphosphate 3-Phosphatase (EC 3.1.3.67), encoded by TPTE2. PMID 7556092. IT - fixed proton

Genes: PIGL, PIGB, PIGW, PGAP1, PIGM, PIGX, PIGN, PIGV, PIGO, PIGF, PIGG, PIGZ, PIGK, GPAA1, PIGU, PIGS, PIGT, PIGC, PIGP, PIGH, PIGA, PIGQ, DPM2, PIP4K2A, PIP4K2B, PIP4K2C, OXSM, TPTE2, PI4KA, PI4KB, PIK3C2A, PIK3C2B, PIK3C2G, MTMR3, MTMR2, PLD2, PLD1